One subsystem of iIS312_Epimastigote_20260219_7166 (ranaabarghout/kinGEMs), a genome-scale metabolic model of an organism or community that the file does not name: 22 reactions and 19 genes.
The model file names no subsystems; reactions are grouped by the subsystem or pathway that their identifiers have in BiGG, VMH, KEGG or MetaCyc, so a group may be only a fragment of its pathway.

1. Diacylglycerol kinase (L. major)
   0.01 1 2 Diacylglycerol L major + ATP C10H12N5O13P3 -> ADP C10H12N5O10P2 + H+ + 0.01 Phosphatidate  (mitochondria)
   Genes: TCDM_03858 or TCDM_06500

2. Phosphatidate cytidylyltransferase (L. major)
   CTP + H+ + 0.01 Phosphatidate -> 0.01 CDP diacylglycerol L major + Diphosphate  (mitochondria)
   Genes: TCDM_05799 or TCDM_11087

3. CDPdiacylglycerol:sn-glycerol-3-phosphate 3-phosphatidyltransferase
   0.01 CDP diacylglycerol L major + Glycerol 3-phosphate -> CMP + H+ + 0.01 Phosphatidylglycerophosphate L major  (mitochondria)
   Genes: TCDM_07999

4. Phosphatidylglycerol phosphate phosphatase A (L. major), mitochondrial
   H2O + 0.01 Phosphatidylglycerophosphate L major -> 0.01 Phosphatidylglycerol L major + Phosphate  (mitochondria)

5. Cardiolipin synthase (L. major), mitochondrial
   0.01 CDP diacylglycerol L major + 0.01 Phosphatidylglycerol L major -> 0.01 Cardiolipin L major + CMP + H+  (mitochondria)
   Genes: TCDM_04741

6. Ethanolamine-phosphate cytidylyltransferase
   CTP + Ethanolamine phosphate + H+ -> CDPethanolamine + Diphosphate  (mitochondria)
   Genes: TCDM_04398

7. Ethanolaminephosphotransferase (L. major)
   0.01 1 2 Diacylglycerol L major + CDPethanolamine -> CMP + H+ + 0.01 Phosphatidylethanolamine  (mitochondria)
   Genes: TCDM_03477

8. Glycerol-3-phosphate acyltransferase (L. major)
   0.08 Alpha Linoyl CoA n C1839 12 15CoA + 0.08 Gamma Linoyl CoA n C1836 9 12CoA + Glycerol 3-phosphate + 0.29 Linoleoyl CoA n C1829 12CoA + 0.33 Oleoyl CoA n C1819CoA + 0.09 Palmitoyl-CoA (n-C16:0CoA) + 0.1 Stearyl CoA n C180CoA + 0.03 Tetradecanoyl-CoA (n-C14:0CoA) -> 0.01 1 Acyl sn glycerol 3 phosphate L major + CoA  (mitochondria)
   Genes: TCDM_09951

9. 1-acylglycerol-3-phosphate O-acyltransferase (L. major)
   0.01 1 Acyl sn glycerol 3 phosphate L major + 0.08 Alpha Linoyl CoA n C1839 12 15CoA + 0.08 Gamma Linoyl CoA n C1836 9 12CoA + 0.29 Linoleoyl CoA n C1829 12CoA + 0.33 Oleoyl CoA n C1819CoA + 0.09 Palmitoyl-CoA (n-C16:0CoA) + 0.1 Stearyl CoA n C180CoA + 0.03 Tetradecanoyl-CoA (n-C14:0CoA) -> CoA + 0.01 Phosphatidate  (mitochondria)
   Genes: TCDM_10920

10. Glycerol-3-phosphate acyltransferase (L. major)
   0.08 Alpha Linoyl CoA n C1839 12 15CoA + 0.08 Gamma Linoyl CoA n C1836 9 12CoA + Glycerol 3-phosphate + 0.29 Linoleoyl CoA n C1829 12CoA + 0.33 Oleoyl CoA n C1819CoA + 0.09 Palmitoyl-CoA (n-C16:0CoA) + 0.1 Stearyl CoA n C180CoA + 0.03 Tetradecanoyl-CoA (n-C14:0CoA) -> 0.01 1 Acyl sn glycerol 3 phosphate L major + CoA  (cytosol)
   Genes: TCDM_09951

11. 1-acylglycerol-3-phosphate O-acyltransferase (L. major)
   0.01 1 Acyl sn glycerol 3 phosphate L major + 0.08 Alpha Linoyl CoA n C1839 12 15CoA + 0.08 Gamma Linoyl CoA n C1836 9 12CoA + 0.29 Linoleoyl CoA n C1829 12CoA + 0.33 Oleoyl CoA n C1819CoA + 0.09 Palmitoyl-CoA (n-C16:0CoA) + 0.1 Stearyl CoA n C180CoA + 0.03 Tetradecanoyl-CoA (n-C14:0CoA) -> CoA + 0.01 Phosphatidate  (cytosol)
   Genes: TCDM_10920

12. Phosphatidate cytidylyltransferase (L. major)
   CTP + H+ + 0.01 Phosphatidate -> 0.01 CDP diacylglycerol L major + Diphosphate  (cytosol)
   Genes: TCDM_05799 or TCDM_11087

13. Ethanolamine kinase
   ATP C10H12N5O13P3 + Ethanolamine -> ADP C10H12N5O10P2 + Ethanolamine phosphate + H+  (cytosol)
   Genes: TCDM_08425

14. Ethanolamine-phosphate cytidylyltransferase
   CTP + Ethanolamine phosphate + H+ -> CDPethanolamine + Diphosphate  (cytosol)
   Genes: TCDM_04398

15. Ethanolaminephosphotransferase (L. major)
   0.01 1 2 Diacylglycerol L major + CDPethanolamine -> CMP + H+ + 0.01 Phosphatidylethanolamine  (cytosol)
   Genes: TCDM_03477

16. Phosphatidylserine decarboxylase (L. major)
   H+ + 0.01 Phosphatidylserine L major -> CO2 + 0.01 Phosphatidylethanolamine  (mitochondria)
   Genes: TCDM_00004 or TCDM_00016

17. Acyl-CoA:glycerone-phosphate O-acyltransferase
   0.08 Alpha Linoyl CoA n C1839 12 15CoA + Dihydroxyacetone phosphate + 0.08 Gamma Linoyl CoA n C1836 9 12CoA + 0.29 Linoleoyl CoA n C1829 12CoA + 0.33 Oleoyl CoA n C1819CoA + 0.09 Palmitoyl-CoA (n-C16:0CoA) + 0.1 Stearyl CoA n C180CoA + 0.03 Tetradecanoyl-CoA (n-C14:0CoA) -> 0.01 Glycerone phosphate L major + CoA  (peroxisome/glyoxysome)
   Genes: TCDM_03538

18. Choline kinase, EC 2.7.1.32
   ATP C10H12N5O13P3 + Choline -> ADP C10H12N5O10P2 + Choline phosphate + H+  (cytosol)
   Genes: TCDM_04514

19. Phospholipid:1,2-diacyl-sn-glycerol O-acyltransferase
   0.01 1 2 Diacylglycerol L major + 0.08 Alpha Linoyl CoA n C1839 12 15CoA + 0.08 Gamma Linoyl CoA n C1836 9 12CoA + 0.29 Linoleoyl CoA n C1829 12CoA + 0.33 Oleoyl CoA n C1819CoA + 0.09 Palmitoyl-CoA (n-C16:0CoA) + 0.1 Stearyl CoA n C180CoA + 0.03 Tetradecanoyl-CoA (n-C14:0CoA) -> CoA + 0.01 Triglyceride L major  (cytosol)
   Genes: TCDM_05768

20. Lipase
   H2O + 0.01 Triglyceride L major -> 0.01 1 2 Diacylglycerol L major + 0.08 Alpha linolenic acid 183 + 0.08 Gamma linolenic acid 183 + H+ + 0.09 Hexadecanoate (n-C16:0) + 0.1 Octadecanoate (n-C18:0) + 0.33 Octadecenoate (n-C18:1) + 0.29 Octadecadienoate n C182 + 0.03 Tetradecanoate (n-C14:0)  (cytosol)
   Genes: TCDM_04300 or TCDM_10538

21. Lipase
   0.01 1 2 Diacylglycerol L major + H2O -> 0.08 Alpha linolenic acid 183 + 0.08 Gamma linolenic acid 183 + H+ + 0.09 Hexadecanoate (n-C16:0) + 0.01 Monoacylglycerol L major + 0.1 Octadecanoate (n-C18:0) + 0.33 Octadecenoate (n-C18:1) + 0.29 Octadecadienoate n C182 + 0.03 Tetradecanoate (n-C14:0)  (cytosol)
   Genes: TCDM_04300 or TCDM_10538

22. Glycerol-ester acylhydrolase (monoacylglycerol lipase)
   H2O + 0.01 Monoacylglycerol L major -> 0.08 Alpha linolenic acid 183 + 0.08 Gamma linolenic acid 183 + Glycerol + H+ + 0.09 Hexadecanoate (n-C16:0) + 0.1 Octadecanoate (n-C18:0) + 0.33 Octadecenoate (n-C18:1) + 0.29 Octadecadienoate n C182 + 0.03 Tetradecanoate (n-C14:0)  (cytosol)
   Genes: TCDM_04835

Subsystem: Glycerophospholipid metabolism